A KEGG organism pathway
Organism: Enterobacter sp. T2 (Prokaryotes > Bacteria > Enterobacteria > Enterobacter)
Derived from the reference map by orthology, which does not show that the pathway is active here.
Only part of this genome's gene assignments is listed here.

## Reaction sequence 1 (genes listed for only part of it)
1. GTP => Formamidopyrimidine nucleoside triphosphate. GTP + H2O <=> Formamidopyrimidine nucleoside triphosphate (R00428, EC 3.5.4.16). Catalysed by GTP cyclohydrolase IA: folE (G0034_15670).
2. Formamidopyrimidine nucleoside triphosphate => 2,5-Diaminopyrimidine nucleoside triphosphate. Formamidopyrimidine nucleoside triphosphate + H2O <=> 2,5-Diaminopyrimidine nucleoside triphosphate + Formate (R05046, EC 3.5.4.16). Catalysed by GTP cyclohydrolase IA: folE.
3. 2,5-Diaminopyrimidine nucleoside triphosphate <=> 2,5-Diamino-6-(5'-triphosphoryl-3',4'-trihydroxy-2'-oxopentyl)-amino-4-oxopyrimidine (R05048, EC 3.5.4.16). Catalysed by GTP cyclohydrolase IA: folE.
4. 2,5-Diamino-6-(5'-triphosphoryl-3',4'-trihydroxy-2'-oxopentyl)-amino-4-oxopyrimidine => 7,8-Dihydroneopterin 3'-triphosphate. 7,8-Dihydroneopterin 3'-triphosphate + H2O <=> 2,5-Diamino-6-(5'-triphosphoryl-3',4'-trihydroxy-2'-oxopentyl)-amino-4-oxopyrimidine (R04639, EC 3.5.4.16). Catalysed by GTP cyclohydrolase IA: folE.
5. 7,8-Dihydroneopterin 3'-triphosphate => Dihydroneopterin phosphate. 7,8-Dihydroneopterin 3'-triphosphate + H2O <=> Dihydroneopterin phosphate + Diphosphate (R04638, EC 3.6.1.67). Catalysed by dihydroneopterin triphosphate diphosphatase: nudB (G0034_13625).
6. Dihydroneopterin phosphate => 7,8-Dihydroneopterin. Reaction R04621.
7. 7,8-Dihydroneopterin => 6-(Hydroxymethyl)-7,8-dihydropterin. 7,8-Dihydroneopterin <=> Glycolaldehyde + 6-(Hydroxymethyl)-7,8-dihydropterin (R03504, EC 4.1.2.25). Catalysed by 7,8-dihydroneopterin aldolase/epimerase/oxygenase: folB (G0034_19605).
8. 6-(Hydroxymethyl)-7,8-dihydropterin => 6-Hydroxymethyl-7,8-dihydropterin diphosphate. ATP + 6-(Hydroxymethyl)-7,8-dihydropterin <=> AMP + 6-Hydroxymethyl-7,8-dihydropterin diphosphate (R03503, EC 2.7.6.3). Catalysed by 2-amino-4-hydroxy-6-hydroxymethyldihydropteridine diphosphokinase: folK (G0034_03950).
9. From the product of step 7: 6-(Hydroxymethyl)-7,8-dihydropterin => Dihydropteroate. 6-(Hydroxymethyl)-7,8-dihydropterin + 4-Aminobenzoate <=> Dihydropteroate + H2O (R03066, EC 2.5.1.15). Catalysed by dihydropteroate synthase: folP (G0034_20215).
10. From the product of step 8: 6-Hydroxymethyl-7,8-dihydropterin diphosphate => Dihydropteroate. 6-Hydroxymethyl-7,8-dihydropterin diphosphate + 4-Aminobenzoate <=> Diphosphate + Dihydropteroate (R03067, EC 2.5.1.15). Catalysed by dihydropteroate synthase: folP.
11. Dihydropteroate => Dihydrofolate. ATP + Dihydropteroate + L-Glutamate <=> ADP + Orthophosphate + Dihydrofolate (R02237, EC 6.3.2.12, 6.3.2.17). Catalysed by dihydrofolate synthase / folylpolyglutamate synthase: folC (G0034_16255).
12. Dihydrofolate <=> Tetrahydrofolate. Tetrahydrofolate + NAD+ <=> Dihydrofolate + NADH + H+ (R00936, EC 1.5.1.3). Catalysed by dihydrofolate reductase: folA (G0034_03450); dihydromonapterin reductase / dihydrofolate reductase: folM (G0034_09605). Alternatively: Tetrahydrofolate + NADP+ <=> Dihydrofolate + NADPH + H+ (R00939, EC 1.5.1.3). Catalysed by dihydrofolate reductase: folA; dihydromonapterin reductase / dihydrofolate reductase: folM.

## Reaction sequence 2
1. GTP => Formamidopyrimidine nucleoside triphosphate. Reaction R00428 (folE), as in step 1 of reaction sequence 1.
2. Formamidopyrimidine nucleoside triphosphate => 2,5-Diaminopyrimidine nucleoside triphosphate. Reaction R05046 (folE), as in step 2 of reaction sequence 1.
3. 2,5-Diaminopyrimidine nucleoside triphosphate => 2,5-Diamino-6-(5'-triphosphoryl-3',4'-trihydroxy-2'-oxopentyl)-amino-4-oxopyrimidine. Reaction R05048 (folE), as in step 3 of reaction sequence 1.
4. 2,5-Diamino-6-(5'-triphosphoryl-3',4'-trihydroxy-2'-oxopentyl)-amino-4-oxopyrimidine => 7,8-Dihydroneopterin 3'-triphosphate. Reaction R04639 (folE), as in step 4 of reaction sequence 1.
5. 7,8-Dihydroneopterin 3'-triphosphate => 6-Carboxy-5,6,7,8-tetrahydropterin. 7,8-Dihydroneopterin 3'-triphosphate + H2O <=> 6-Carboxy-5,6,7,8-tetrahydropterin + Acetaldehyde + Triphosphate (R09959, EC 4.1.2.50). Catalysed by 6-pyruvoyltetrahydropterin/6-carboxytetrahydropterin synthase: queD (G0034_18220).
6. 6-Carboxy-5,6,7,8-tetrahydropterin => 7-Carboxy-7-carbaguanine. 6-Carboxy-5,6,7,8-tetrahydropterin <=> 7-Carboxy-7-carbaguanine + Ammonia (R10002, EC 4.3.99.3). Catalysed by 7-carboxy-7-deazaguanine synthase: queE (G0034_18225).
7. 7-Carboxy-7-carbaguanine => 7-Cyano-7-carbaguanine. 2 ATP + Ammonia + 7-Carboxy-7-carbaguanine <=> 2 AMP + 2 Diphosphate + 7-Cyano-7-carbaguanine (R09978, EC 6.3.4.20). Catalysed by 7-cyano-7-deazaguanine synthase: queC (G0034_04975).
8. 7-Cyano-7-carbaguanine => 7-Aminomethyl-7-carbaguanine. 7-Aminomethyl-7-carbaguanine + 2 NADP+ <=> 7-Cyano-7-carbaguanine + 2 NADPH + 2 H+ (R07605, EC 1.7.1.13). Catalysed by 7-cyano-7-deazaguanine reductase: queF (G0034_18320).

## Reaction sequence 3
1. GTP => (8S)-3',8-Cyclo-7,8-dihydroguanosine 5'-triphosphate. GTP + S-Adenosyl-L-methionine + Reduced acceptor <=> (8S)-3',8-Cyclo-7,8-dihydroguanosine 5'-triphosphate + 5'-Deoxyadenosine + L-Methionine + Acceptor (R09394, EC 4.1.99.22). Catalysed by GTP 3',8-cyclase: moaA (G0034_06680).
2. (8S)-3',8-Cyclo-7,8-dihydroguanosine 5'-triphosphate => Precursor Z. (8S)-3',8-Cyclo-7,8-dihydroguanosine 5'-triphosphate + H2O <=> Precursor Z + Diphosphate (R11372, EC 4.6.1.17). Catalysed by cyclic pyranopterin monophosphate synthase: moaC (G0034_06690).
3. Precursor Z => Molybdopterin. Precursor Z + 2 Thiocarboxy-[sulfur-carrier protein] <=> Molybdopterin + 2 Sulfur-carrier protein (R09395, EC 2.8.1.12). Catalysed by molybdopterin synthase catalytic subunit: moaE (G0034_06700).
4. Molybdopterin => Adenylated molybdopterin. ATP + Molybdopterin <=> Diphosphate + Adenylated molybdopterin (R09726, EC 2.7.7.75). Catalysed by molybdopterin adenylyltransferase: moaB (G0034_06685); molybdopterin adenylyltransferase: mog (G0034_03330).
5. Adenylated molybdopterin => Molybdoenzyme molybdenum cofactor. Adenylated molybdopterin + Molybdate <=> Molybdoenzyme molybdenum cofactor + AMP + H2O (R09735, EC 2.10.1.1). Catalysed by molybdopterin molybdotransferase: moeA (G0034_06960).

## Further reactions
- GTP => 2,5-Diamino-6-(5-phospho-D-ribosylamino)pyrimidin-4(3H)-one. GTP + 4 H2O <=> Formate + 2,5-Diamino-6-(5-phospho-D-ribosylamino)pyrimidin-4(3H)-one + 2 Orthophosphate (R00425, EC 3.5.4.25). Catalysed by GTP cyclohydrolase II: ribA (G0034_12465).
- 7,8-Dihydroneopterin 3'-triphosphate => 6-Pyruvoyltetrahydropterin. 7,8-Dihydroneopterin 3'-triphosphate <=> 6-Pyruvoyltetrahydropterin + Triphosphate (R04286, EC 4.2.3.12). Catalysed by 6-pyruvoyltetrahydropterin/6-carboxytetrahydropterin synthase: queD.
- 7,8-Dihydroneopterin 3'-triphosphate <=> 7,8-Dihydromonapterin 3'-triphosphate (R11082, EC 5.1.99.7). Catalysed by D-erythro-7,8-dihydroneopterin triphosphate epimerase: folX (G0034_16195).
- 7,8-Dihydroneopterin => 7,8-Dihydroxanthopterin. 7,8-Dihydroneopterin + Oxygen <=> 7,8-Dihydroxanthopterin + Formate + Glycolaldehyde (R11037, EC 1.13.11.81). Catalysed by 7,8-dihydroneopterin aldolase/epimerase/oxygenase: folB.
- 7,8-Dihydroneopterin <=> 7,8-Dihydromonapterin (R11073, EC 5.1.99.8). Catalysed by 7,8-dihydroneopterin aldolase/epimerase/oxygenase: folB.
- 7,8-Dihydromonapterin => 5,6,7,8-Tetrahydromonapterin. 5,6,7,8-Tetrahydromonapterin + NADP+ <=> 7,8-Dihydromonapterin + NADPH + H+ (R11019, EC 1.5.1.50). Catalysed by dihydromonapterin reductase / dihydrofolate reductase: folM.
- Dihydrofolate <=> Folate. Dihydrofolate + NAD+ <=> Folate + NADH + H+ (R02235, EC 1.5.1.3). Catalysed by dihydrofolate reductase: folA.
- Folate => Tetrahydrofolate. Tetrahydrofolate + 2 NAD+ <=> Folate + 2 NADH + 2 H+ (R00937, EC 1.5.1.3). Catalysed by dihydrofolate reductase: folA.
- Tetrahydrofolate <=> THF-L-glutamate. ATP + Tetrahydrofolate + L-Glutamate <=> ADP + Orthophosphate + THF-L-glutamate (R00942, EC 6.3.2.17). Catalysed by dihydrofolate synthase / folylpolyglutamate synthase: folC.
- Folate => Tetrahydrofolate. Tetrahydrofolate + 2 NADP+ <=> Folate + 2 NADPH + 2 H+ (R00940, EC 1.5.1.3). Catalysed by dihydrofolate reductase: folA.
- Dihydrofolate <=> Folate. Dihydrofolate + NADP+ <=> Folate + NADPH + H+ (R02236, EC 1.5.1.3). Catalysed by dihydrofolate reductase: folA.
- 7,8-Dihydrobiopterin => Tetrahydrobiopterin. Tetrahydrobiopterin + NADP+ <=> 7,8-Dihydrobiopterin + NADPH + H+ (R11765, EC 1.5.1.3). Catalysed by dihydrofolate reductase: folA.
- Molybdoenzyme molybdenum cofactor => Guanylyl molybdenum cofactor. Molybdoenzyme molybdenum cofactor + GTP <=> Guanylyl molybdenum cofactor + Diphosphate (R11581, EC 2.7.7.77). Catalysed by molybdenum cofactor guanylyltransferase: mobA (G0034_22940).
- Chorismate => 4-Amino-4-deoxychorismate. Chorismate + L-Glutamine <=> 4-Amino-4-deoxychorismate + L-Glutamate (R01716, EC 2.6.1.85). Catalysed by para-aminobenzoate synthetase component II: pabA (G0034_21220); para-aminobenzoate synthetase component I: pabB (G0034_13360).
- 4-Amino-4-deoxychorismate => 4-Aminobenzoate. 4-Amino-4-deoxychorismate <=> 4-Aminobenzoate + Pyruvate (R05553, EC 4.1.3.38). Catalysed by 4-amino-4-deoxychorismate lyase: pabC (G0034_08410).
- THF-polyglutamate <=> THF-polyglutamate. ATP + THF-polyglutamate(n) + L-Glutamate <=> ADP + Orthophosphate + THF-polyglutamate(n+1) (R04241, EC 6.3.2.17). Catalysed by dihydrofolate synthase / folylpolyglutamate synthase: folC.

This pathway is Folate biosynthesis - Enterobacter sp. T2.
KEGG pathway enz00790
Class: Metabolism > Metabolism of cofactors and vitamins

## Modules complete in this genome
- Tetrahydrofolate biosynthesis, GTP => THF (M00126)
- Molybdenum cofactor biosynthesis, GTP => molybdenum cofactor (M00880)
- PreQ1 biosynthesis, GTP => 7-Aminomethyl-7-deazaguanine (M00988)
